Pathway: Sulfur cycle - Staphylococcus aureus subsp. aureus 71193 (MSSA)
KEGG pathway sud01320
Organism: Staphylococcus aureus subsp. aureus 71193 (MSSA) (Prokaryotes > Bacteria > Bacilli > Staphylococcus)
The steps and any description are KEGG's general ones. This genome's genes are matched to them by orthology.
Class: Pathway map

[Reactions]
  Sulfite => Hydrogen sulfide. Hydrogen sulfide + 3 NADP+ + 3 H2O <=> Sulfite + 3 NADPH + 3 H+ (R00858, EC 1.8.1.2). Catalysed by sulfite reductase (NADPH) flavoprotein alpha-component: ST398NM01_2668.
  Hydrogen sulfide => L-Cysteine. O-Acetyl-L-serine + Hydrogen sulfide <=> L-Cysteine + Acetate (R00897, EC 2.5.1.47). Catalysed by cysteine synthase: ST398NM01_0579.

[Modules complete in this genome]
  Cysteine biosynthesis, serine => cysteine (M00021)
